AGORA2 Staphylococcus aureus M0978: Glutathione metabolism
Organism: Staphylococcus aureus M0978
6 reactions and 4 genes.

- L-3-Cyanoalanine + L-glutamate + proton <-> gamma-Glutamyl-beta-cyanoalanine + Water in the cytosol. (5-Glutamyl)-peptide:amino-acid 5-glutamyltransferase (EC 2.3.2.2), encoded by WUO_RS16420.
- L-3-Cyanoalanine + L-glutamate + 2 proton -> gamma-Glutamyl-3-aminopropiononitrile + Carbon dioxide + Water in the cytosol. (5-Glutamyl)-peptide:amino-acid 5-glutamyltransferase (EC 2.3.2.2), encoded by WUO_RS16420.
- L-cysteinylglycine + Water -> L-cysteine + Glycine in the cytosol. Alanyl Aminopeptidase (Cys-Gly) (EC 3.4.11.1, 3.4.11.2, 3.4.11.23, 3.4.13.-, 3.4.13.18), encoded by WUO_RS11715 or WUO_RS06525 or WUO_RS09795.
- ATP + L-cysteine + L-glutamate -> ADP + gamma-L-Glutamyl-L-cysteine + proton + hydrogenphosphate in the cytosol. Gamma-Glutamylcysteine Synthetase (EC 6.3.2.2), no gene assigned.
- ATP + gamma-L-Glutamyl-L-cysteine + Glycine -> ADP + Reduced glutathione + proton + hydrogenphosphate in the cytosol. Glutathione Synthetase (EC 6.3.2.3), no gene assigned.
- L-cysteinylglycine + L-glutamate -> Reduced glutathione + Water in the cytosol. Gamma-glutamyltransferase (EC 2.3.2.2), encoded by WUO_RS16420.